Transport in Homo sapiens (part 64 of 102)
Subsystem of EC_HMR_wBiomass (SysBioChalmers/EnzymeConstrained_humanModels), a genome-scale metabolic model of Homo sapiens. It holds 22879 reactions.
The model file names no subsystems; reactions are grouped by the subsystem or pathway that their identifiers have in BiGG, VMH, KEGG or MetaCyc, so a group may be only a fragment of its pathway.

14470. (No16) (HMR_6657No16)
   2.17865e-05 prot_P24462 [peroxisome] + pmet_HMR_6657 [cytosol] → 18-hydroxy-all-trans-retinoate [cytosol] + H2O [cytosol] + NADP+ [cytosol]

14471. (No17) (HMR_6657No17)
   1.17702e-05 prot_P33261 [peroxisome] + pmet_HMR_6657 [cytosol] → 18-hydroxy-all-trans-retinoate [cytosol] + H2O [cytosol] + NADP+ [cytosol]

14472. (No18) (HMR_6657No18)
   2.17865e-05 prot_Q96SQ9 [peroxisome] + pmet_HMR_6657 [cytosol] → 18-hydroxy-all-trans-retinoate [cytosol] + H2O [cytosol] + NADP+ [cytosol]

14473. (No19) (HMR_6657No19)
   1.17702e-05 prot_Q9HBI6 [peroxisome] + pmet_HMR_6657 [cytosol] → 18-hydroxy-all-trans-retinoate [cytosol] + H2O [cytosol] + NADP+ [cytosol]

14474. (No20) (HMR_6657No20)
   2.17865e-05 prot_Q86W10 [peroxisome] + pmet_HMR_6657 [cytosol] → 18-hydroxy-all-trans-retinoate [cytosol] + H2O [cytosol] + NADP+ [cytosol]

14475. (No21) (HMR_6657No21)
   2.17865e-05 prot_Q9HCS2 [peroxisome] + pmet_HMR_6657 [cytosol] → 18-hydroxy-all-trans-retinoate [cytosol] + H2O [cytosol] + NADP+ [cytosol]

14476. (No22) (HMR_6657No22)
   2.17865e-05 prot_Q8N118 [peroxisome] + pmet_HMR_6657 [cytosol] → 18-hydroxy-all-trans-retinoate [cytosol] + H2O [cytosol] + NADP+ [cytosol]

14477. (No23) (HMR_6657No23)
   2.17865e-05 prot_P98187 [peroxisome] + pmet_HMR_6657 [cytosol] → 18-hydroxy-all-trans-retinoate [cytosol] + H2O [cytosol] + NADP+ [cytosol]

14478. (No24) (HMR_6657No24)
   1.17702e-05 prot_P20813 [peroxisome] + pmet_HMR_6657 [cytosol] → 18-hydroxy-all-trans-retinoate [cytosol] + H2O [cytosol] + NADP+ [cytosol]

14479. (No25) (HMR_6657No25)
   2.17865e-05 prot_P24903 [peroxisome] + pmet_HMR_6657 [cytosol] → 18-hydroxy-all-trans-retinoate [cytosol] + H2O [cytosol] + NADP+ [cytosol]

14480. (No26) (HMR_6657No26)
   2.17865e-05 prot_Q16696 [peroxisome] + pmet_HMR_6657 [cytosol] → 18-hydroxy-all-trans-retinoate [cytosol] + H2O [cytosol] + NADP+ [cytosol]

14481. (No27) (HMR_6657No27)
   2.17865e-05 prot_P20853 [peroxisome] + pmet_HMR_6657 [cytosol] → 18-hydroxy-all-trans-retinoate [cytosol] + H2O [cytosol] + NADP+ [cytosol]

14482. (No28) (HMR_6657No28)
   1.17702e-05 prot_P11509 [peroxisome] + pmet_HMR_6657 [cytosol] → 18-hydroxy-all-trans-retinoate [cytosol] + H2O [cytosol] + NADP+ [cytosol]

14483. (No1) (HMR_6658No1)
   2.17865e-05 prot_Q9HB55 [peroxisome] + pmet_HMR_6658 [endoplasmic reticulum] → 18-hydroxy-all-trans-retinoate [endoplasmic reticulum] + H2O [endoplasmic reticulum] + NADP+ [endoplasmic reticulum]

14484. (No2) (HMR_6658No2)
   2.17865e-05 prot_P10635 [peroxisome] + pmet_HMR_6658 [endoplasmic reticulum] → 18-hydroxy-all-trans-retinoate [endoplasmic reticulum] + H2O [endoplasmic reticulum] + NADP+ [endoplasmic reticulum]

14485. (No3) (HMR_6658No3)
   2.17865e-05 prot_P20815 [peroxisome] + pmet_HMR_6658 [endoplasmic reticulum] → 18-hydroxy-all-trans-retinoate [endoplasmic reticulum] + H2O [endoplasmic reticulum] + NADP+ [endoplasmic reticulum]

14486. (No4) (HMR_6658No4)
   2.17865e-05 prot_P33260 [peroxisome] + pmet_HMR_6658 [endoplasmic reticulum] → 18-hydroxy-all-trans-retinoate [endoplasmic reticulum] + H2O [endoplasmic reticulum] + NADP+ [endoplasmic reticulum]

14487. (No5) (HMR_6658No5)
   1.17702e-05 prot_P05181 [peroxisome] + pmet_HMR_6658 [endoplasmic reticulum] → 18-hydroxy-all-trans-retinoate [endoplasmic reticulum] + H2O [endoplasmic reticulum] + NADP+ [endoplasmic reticulum]

14488. (No6) (HMR_6658No6)
   2.17865e-05 prot_P51589 [peroxisome] + pmet_HMR_6658 [endoplasmic reticulum] → 18-hydroxy-all-trans-retinoate [endoplasmic reticulum] + H2O [endoplasmic reticulum] + NADP+ [endoplasmic reticulum]

14489. (No7) (HMR_6658No7)
   3.53564e-06 prot_P11511 [peroxisome] + pmet_HMR_6658 [endoplasmic reticulum] → 18-hydroxy-all-trans-retinoate [endoplasmic reticulum] + H2O [endoplasmic reticulum] + NADP+ [endoplasmic reticulum]

14490. (No8) (HMR_6658No8)
   2.17865e-05 prot_Q16678 [peroxisome] + pmet_HMR_6658 [endoplasmic reticulum] → 18-hydroxy-all-trans-retinoate [endoplasmic reticulum] + H2O [endoplasmic reticulum] + NADP+ [endoplasmic reticulum]

14491. (No9) (HMR_6658No9)
   4.77563e-08 prot_P11712 [peroxisome] + pmet_HMR_6658 [endoplasmic reticulum] → 18-hydroxy-all-trans-retinoate [endoplasmic reticulum] + H2O [endoplasmic reticulum] + NADP+ [endoplasmic reticulum]

14492. (No10) (HMR_6658No10)
   2.17865e-05 prot_P10632 [peroxisome] + pmet_HMR_6658 [endoplasmic reticulum] → 18-hydroxy-all-trans-retinoate [endoplasmic reticulum] + H2O [endoplasmic reticulum] + NADP+ [endoplasmic reticulum]

14493. (No11) (HMR_6658No11)
   2.17865e-05 prot_P04798 [peroxisome] + pmet_HMR_6658 [endoplasmic reticulum] → 18-hydroxy-all-trans-retinoate [endoplasmic reticulum] + H2O [endoplasmic reticulum] + NADP+ [endoplasmic reticulum]

14494. (No12) (HMR_6658No12)
   2.17865e-05 prot_P05177 [peroxisome] + pmet_HMR_6658 [endoplasmic reticulum] → 18-hydroxy-all-trans-retinoate [endoplasmic reticulum] + H2O [endoplasmic reticulum] + NADP+ [endoplasmic reticulum]

14495. (No13) (HMR_6658No13)
   2.17865e-05 prot_P13584 [peroxisome] + pmet_HMR_6658 [endoplasmic reticulum] → 18-hydroxy-all-trans-retinoate [endoplasmic reticulum] + H2O [endoplasmic reticulum] + NADP+ [endoplasmic reticulum]

14496. (No14) (HMR_6658No14)
   2.17865e-05 prot_Q7Z449 [peroxisome] + pmet_HMR_6658 [endoplasmic reticulum] → 18-hydroxy-all-trans-retinoate [endoplasmic reticulum] + H2O [endoplasmic reticulum] + NADP+ [endoplasmic reticulum]

14497. (No15) (HMR_6658No15)
   1.17702e-05 prot_P08684 [peroxisome] + pmet_HMR_6658 [endoplasmic reticulum] → 18-hydroxy-all-trans-retinoate [endoplasmic reticulum] + H2O [endoplasmic reticulum] + NADP+ [endoplasmic reticulum]

14498. (No16) (HMR_6658No16)
   2.17865e-05 prot_P24462 [peroxisome] + pmet_HMR_6658 [endoplasmic reticulum] → 18-hydroxy-all-trans-retinoate [endoplasmic reticulum] + H2O [endoplasmic reticulum] + NADP+ [endoplasmic reticulum]

14499. (No17) (HMR_6658No17)
   1.17702e-05 prot_P33261 [peroxisome] + pmet_HMR_6658 [endoplasmic reticulum] → 18-hydroxy-all-trans-retinoate [endoplasmic reticulum] + H2O [endoplasmic reticulum] + NADP+ [endoplasmic reticulum]

14500. (No18) (HMR_6658No18)
   2.17865e-05 prot_Q96SQ9 [peroxisome] + pmet_HMR_6658 [endoplasmic reticulum] → 18-hydroxy-all-trans-retinoate [endoplasmic reticulum] + H2O [endoplasmic reticulum] + NADP+ [endoplasmic reticulum]

14501. (No19) (HMR_6658No19)
   1.17702e-05 prot_Q9HBI6 [peroxisome] + pmet_HMR_6658 [endoplasmic reticulum] → 18-hydroxy-all-trans-retinoate [endoplasmic reticulum] + H2O [endoplasmic reticulum] + NADP+ [endoplasmic reticulum]

14502. (No20) (HMR_6658No20)
   2.17865e-05 prot_Q86W10 [peroxisome] + pmet_HMR_6658 [endoplasmic reticulum] → 18-hydroxy-all-trans-retinoate [endoplasmic reticulum] + H2O [endoplasmic reticulum] + NADP+ [endoplasmic reticulum]

14503. (No21) (HMR_6658No21)
   2.17865e-05 prot_Q9HCS2 [peroxisome] + pmet_HMR_6658 [endoplasmic reticulum] → 18-hydroxy-all-trans-retinoate [endoplasmic reticulum] + H2O [endoplasmic reticulum] + NADP+ [endoplasmic reticulum]

14504. (No22) (HMR_6658No22)
   2.17865e-05 prot_Q8N118 [peroxisome] + pmet_HMR_6658 [endoplasmic reticulum] → 18-hydroxy-all-trans-retinoate [endoplasmic reticulum] + H2O [endoplasmic reticulum] + NADP+ [endoplasmic reticulum]

14505. (No23) (HMR_6658No23)
   2.17865e-05 prot_P98187 [peroxisome] + pmet_HMR_6658 [endoplasmic reticulum] → 18-hydroxy-all-trans-retinoate [endoplasmic reticulum] + H2O [endoplasmic reticulum] + NADP+ [endoplasmic reticulum]

14506. (No24) (HMR_6658No24)
   1.17702e-05 prot_P20813 [peroxisome] + pmet_HMR_6658 [endoplasmic reticulum] → 18-hydroxy-all-trans-retinoate [endoplasmic reticulum] + H2O [endoplasmic reticulum] + NADP+ [endoplasmic reticulum]

14507. (No25) (HMR_6658No25)
   2.17865e-05 prot_P24903 [peroxisome] + pmet_HMR_6658 [endoplasmic reticulum] → 18-hydroxy-all-trans-retinoate [endoplasmic reticulum] + H2O [endoplasmic reticulum] + NADP+ [endoplasmic reticulum]

14508. (No26) (HMR_6658No26)
   2.17865e-05 prot_Q16696 [peroxisome] + pmet_HMR_6658 [endoplasmic reticulum] → 18-hydroxy-all-trans-retinoate [endoplasmic reticulum] + H2O [endoplasmic reticulum] + NADP+ [endoplasmic reticulum]

14509. (No27) (HMR_6658No27)
   2.17865e-05 prot_P20853 [peroxisome] + pmet_HMR_6658 [endoplasmic reticulum] → 18-hydroxy-all-trans-retinoate [endoplasmic reticulum] + H2O [endoplasmic reticulum] + NADP+ [endoplasmic reticulum]

14510. (No28) (HMR_6658No28)
   1.17702e-05 prot_P11509 [peroxisome] + pmet_HMR_6658 [endoplasmic reticulum] → 18-hydroxy-all-trans-retinoate [endoplasmic reticulum] + H2O [endoplasmic reticulum] + NADP+ [endoplasmic reticulum]

14511. (No1) (HMR_6664No1)
   9-cis-retinoate [cytosol] + NADPH [cytosol] + O2 [cytosol] + 1.17702e-05 prot_Q9NR63 [peroxisome] → 4-oxo-9-cis-retinoate [cytosol] + H+ [cytosol] + H2O [cytosol] + NADP+ [cytosol]

14512. (No1) (HMR_6666No1)
   2.01733e-07 prot_P36537 [peroxisome] + pmet_HMR_6666 [cytosol] → 9-cis-retinoyl-beta-D-glucuronide [cytosol] + UDP [cytosol]

14513. (No2) (HMR_6666No2)
   2.01733e-07 prot_Q6UWM9 [peroxisome] + pmet_HMR_6666 [cytosol] → 9-cis-retinoyl-beta-D-glucuronide [cytosol] + UDP [cytosol]

14514. (No3) (HMR_6666No3)
   2.01733e-07 prot_Q9BY64 [peroxisome] + pmet_HMR_6666 [cytosol] → 9-cis-retinoyl-beta-D-glucuronide [cytosol] + UDP [cytosol]

14515. (No4) (HMR_6666No4)
   2.01733e-07 prot_Q6NUS8 [peroxisome] + pmet_HMR_6666 [cytosol] → 9-cis-retinoyl-beta-D-glucuronide [cytosol] + UDP [cytosol]

14516. (No5) (HMR_6666No5)
   2.01733e-07 prot_P06133 [peroxisome] + pmet_HMR_6666 [cytosol] → 9-cis-retinoyl-beta-D-glucuronide [cytosol] + UDP [cytosol]

14517. (No6) (HMR_6666No6)
   2.01733e-07 prot_P19224 [peroxisome] + pmet_HMR_6666 [cytosol] → 9-cis-retinoyl-beta-D-glucuronide [cytosol] + UDP [cytosol]

14518. (No7) (HMR_6666No7)
   2.01733e-07 prot_Q3SY77 [peroxisome] + pmet_HMR_6666 [cytosol] → 9-cis-retinoyl-beta-D-glucuronide [cytosol] + UDP [cytosol]

14519. (No8) (HMR_6666No8)
   2.01733e-07 prot_P16662 [peroxisome] + pmet_HMR_6666 [cytosol] → 9-cis-retinoyl-beta-D-glucuronide [cytosol] + UDP [cytosol]

14520. (No9) (HMR_6666No9)
   2.01733e-07 prot_Q9Y4X1 [peroxisome] + pmet_HMR_6666 [cytosol] → 9-cis-retinoyl-beta-D-glucuronide [cytosol] + UDP [cytosol]

14521. (No10) (HMR_6666No10)
   2.01733e-07 prot_P54855 [peroxisome] + pmet_HMR_6666 [cytosol] → 9-cis-retinoyl-beta-D-glucuronide [cytosol] + UDP [cytosol]

14522. (No11) (HMR_6666No11)
   2.01733e-07 prot_O75795 [peroxisome] + pmet_HMR_6666 [cytosol] → 9-cis-retinoyl-beta-D-glucuronide [cytosol] + UDP [cytosol]

14523. (No12) (HMR_6666No12)
   2.01733e-07 prot_O75310 [peroxisome] + pmet_HMR_6666 [cytosol] → 9-cis-retinoyl-beta-D-glucuronide [cytosol] + UDP [cytosol]

14524. (No13) (HMR_6666No13)
   2.01733e-07 prot_P35504 [peroxisome] + pmet_HMR_6666 [cytosol] → 9-cis-retinoyl-beta-D-glucuronide [cytosol] + UDP [cytosol]

14525. (No14) (HMR_6666No14)
   2.01733e-07 prot_O60656 [peroxisome] + pmet_HMR_6666 [cytosol] → 9-cis-retinoyl-beta-D-glucuronide [cytosol] + UDP [cytosol]

14526. (No15) (HMR_6666No15)
   2.01733e-07 prot_P22309 [peroxisome] + pmet_HMR_6666 [cytosol] → 9-cis-retinoyl-beta-D-glucuronide [cytosol] + UDP [cytosol]

14527. (No16) (HMR_6666No16)
   2.01733e-07 prot_Q9HAW9 [peroxisome] + pmet_HMR_6666 [cytosol] → 9-cis-retinoyl-beta-D-glucuronide [cytosol] + UDP [cytosol]

14528. (No17) (HMR_6666No17)
   2.01733e-07 prot_Q9HAW8 [peroxisome] + pmet_HMR_6666 [cytosol] → 9-cis-retinoyl-beta-D-glucuronide [cytosol] + UDP [cytosol]

14529. (No18) (HMR_6666No18)
   2.01733e-07 prot_P35503 [peroxisome] + pmet_HMR_6666 [cytosol] → 9-cis-retinoyl-beta-D-glucuronide [cytosol] + UDP [cytosol]

14530. (No19) (HMR_6666No19)
   2.01733e-07 prot_Q9HAW7 [peroxisome] + pmet_HMR_6666 [cytosol] → 9-cis-retinoyl-beta-D-glucuronide [cytosol] + UDP [cytosol]

14531. (No20) (HMR_6666No20)
   2.01733e-07 prot_P22310 [peroxisome] + pmet_HMR_6666 [cytosol] → 9-cis-retinoyl-beta-D-glucuronide [cytosol] + UDP [cytosol]

14532. (No1) (HMR_6667No1)
   2.01733e-07 prot_P36537 [peroxisome] + pmet_HMR_6667 [endoplasmic reticulum] → 9-cis-retinoyl-beta-D-glucuronide [endoplasmic reticulum] + UDP [endoplasmic reticulum]

14533. (No2) (HMR_6667No2)
   2.01733e-07 prot_Q6UWM9 [peroxisome] + pmet_HMR_6667 [endoplasmic reticulum] → 9-cis-retinoyl-beta-D-glucuronide [endoplasmic reticulum] + UDP [endoplasmic reticulum]

14534. (No3) (HMR_6667No3)
   2.01733e-07 prot_Q9BY64 [peroxisome] + pmet_HMR_6667 [endoplasmic reticulum] → 9-cis-retinoyl-beta-D-glucuronide [endoplasmic reticulum] + UDP [endoplasmic reticulum]

14535. (No4) (HMR_6667No4)
   2.01733e-07 prot_Q6NUS8 [peroxisome] + pmet_HMR_6667 [endoplasmic reticulum] → 9-cis-retinoyl-beta-D-glucuronide [endoplasmic reticulum] + UDP [endoplasmic reticulum]

14536. (No5) (HMR_6667No5)
   2.01733e-07 prot_P06133 [peroxisome] + pmet_HMR_6667 [endoplasmic reticulum] → 9-cis-retinoyl-beta-D-glucuronide [endoplasmic reticulum] + UDP [endoplasmic reticulum]

14537. (No6) (HMR_6667No6)
   2.01733e-07 prot_P19224 [peroxisome] + pmet_HMR_6667 [endoplasmic reticulum] → 9-cis-retinoyl-beta-D-glucuronide [endoplasmic reticulum] + UDP [endoplasmic reticulum]

14538. (No7) (HMR_6667No7)
   2.01733e-07 prot_Q3SY77 [peroxisome] + pmet_HMR_6667 [endoplasmic reticulum] → 9-cis-retinoyl-beta-D-glucuronide [endoplasmic reticulum] + UDP [endoplasmic reticulum]

14539. (No8) (HMR_6667No8)
   2.01733e-07 prot_P16662 [peroxisome] + pmet_HMR_6667 [endoplasmic reticulum] → 9-cis-retinoyl-beta-D-glucuronide [endoplasmic reticulum] + UDP [endoplasmic reticulum]

14540. (No9) (HMR_6667No9)
   2.01733e-07 prot_Q9Y4X1 [peroxisome] + pmet_HMR_6667 [endoplasmic reticulum] → 9-cis-retinoyl-beta-D-glucuronide [endoplasmic reticulum] + UDP [endoplasmic reticulum]

14541. (No10) (HMR_6667No10)
   2.01733e-07 prot_P54855 [peroxisome] + pmet_HMR_6667 [endoplasmic reticulum] → 9-cis-retinoyl-beta-D-glucuronide [endoplasmic reticulum] + UDP [endoplasmic reticulum]

14542. (No11) (HMR_6667No11)
   2.01733e-07 prot_O75795 [peroxisome] + pmet_HMR_6667 [endoplasmic reticulum] → 9-cis-retinoyl-beta-D-glucuronide [endoplasmic reticulum] + UDP [endoplasmic reticulum]

14543. (No12) (HMR_6667No12)
   2.01733e-07 prot_O75310 [peroxisome] + pmet_HMR_6667 [endoplasmic reticulum] → 9-cis-retinoyl-beta-D-glucuronide [endoplasmic reticulum] + UDP [endoplasmic reticulum]

14544. (No13) (HMR_6667No13)
   2.01733e-07 prot_P35504 [peroxisome] + pmet_HMR_6667 [endoplasmic reticulum] → 9-cis-retinoyl-beta-D-glucuronide [endoplasmic reticulum] + UDP [endoplasmic reticulum]

14545. (No14) (HMR_6667No14)
   2.01733e-07 prot_O60656 [peroxisome] + pmet_HMR_6667 [endoplasmic reticulum] → 9-cis-retinoyl-beta-D-glucuronide [endoplasmic reticulum] + UDP [endoplasmic reticulum]

14546. (No15) (HMR_6667No15)
   2.01733e-07 prot_P22309 [peroxisome] + pmet_HMR_6667 [endoplasmic reticulum] → 9-cis-retinoyl-beta-D-glucuronide [endoplasmic reticulum] + UDP [endoplasmic reticulum]

14547. (No16) (HMR_6667No16)
   2.01733e-07 prot_Q9HAW9 [peroxisome] + pmet_HMR_6667 [endoplasmic reticulum] → 9-cis-retinoyl-beta-D-glucuronide [endoplasmic reticulum] + UDP [endoplasmic reticulum]

14548. (No17) (HMR_6667No17)
   2.01733e-07 prot_Q9HAW8 [peroxisome] + pmet_HMR_6667 [endoplasmic reticulum] → 9-cis-retinoyl-beta-D-glucuronide [endoplasmic reticulum] + UDP [endoplasmic reticulum]

14549. (No18) (HMR_6667No18)
   2.01733e-07 prot_P35503 [peroxisome] + pmet_HMR_6667 [endoplasmic reticulum] → 9-cis-retinoyl-beta-D-glucuronide [endoplasmic reticulum] + UDP [endoplasmic reticulum]

14550. (No19) (HMR_6667No19)
   2.01733e-07 prot_Q9HAW7 [peroxisome] + pmet_HMR_6667 [endoplasmic reticulum] → 9-cis-retinoyl-beta-D-glucuronide [endoplasmic reticulum] + UDP [endoplasmic reticulum]

14551. (No20) (HMR_6667No20)
   2.01733e-07 prot_P22310 [peroxisome] + pmet_HMR_6667 [endoplasmic reticulum] → 9-cis-retinoyl-beta-D-glucuronide [endoplasmic reticulum] + UDP [endoplasmic reticulum]

14552. (No1) (HMR_6668No1)
   2.01733e-07 prot_P36537 [peroxisome] + pmet_HMR_6668 [cytosol] → 4-oxo-9-cis-retinoyl-beta-glucuronide [cytosol] + UDP [cytosol]

14553. (No2) (HMR_6668No2)
   2.01733e-07 prot_Q6UWM9 [peroxisome] + pmet_HMR_6668 [cytosol] → 4-oxo-9-cis-retinoyl-beta-glucuronide [cytosol] + UDP [cytosol]

14554. (No3) (HMR_6668No3)
   2.01733e-07 prot_Q9BY64 [peroxisome] + pmet_HMR_6668 [cytosol] → 4-oxo-9-cis-retinoyl-beta-glucuronide [cytosol] + UDP [cytosol]

14555. (No4) (HMR_6668No4)
   2.01733e-07 prot_Q6NUS8 [peroxisome] + pmet_HMR_6668 [cytosol] → 4-oxo-9-cis-retinoyl-beta-glucuronide [cytosol] + UDP [cytosol]

14556. (No5) (HMR_6668No5)
   2.01733e-07 prot_P06133 [peroxisome] + pmet_HMR_6668 [cytosol] → 4-oxo-9-cis-retinoyl-beta-glucuronide [cytosol] + UDP [cytosol]

14557. (No6) (HMR_6668No6)
   2.01733e-07 prot_P19224 [peroxisome] + pmet_HMR_6668 [cytosol] → 4-oxo-9-cis-retinoyl-beta-glucuronide [cytosol] + UDP [cytosol]

14558. (No7) (HMR_6668No7)
   2.01733e-07 prot_Q3SY77 [peroxisome] + pmet_HMR_6668 [cytosol] → 4-oxo-9-cis-retinoyl-beta-glucuronide [cytosol] + UDP [cytosol]

14559. (No8) (HMR_6668No8)
   2.01733e-07 prot_P16662 [peroxisome] + pmet_HMR_6668 [cytosol] → 4-oxo-9-cis-retinoyl-beta-glucuronide [cytosol] + UDP [cytosol]

14560. (No9) (HMR_6668No9)
   2.01733e-07 prot_Q9Y4X1 [peroxisome] + pmet_HMR_6668 [cytosol] → 4-oxo-9-cis-retinoyl-beta-glucuronide [cytosol] + UDP [cytosol]

14561. (No10) (HMR_6668No10)
   2.01733e-07 prot_P54855 [peroxisome] + pmet_HMR_6668 [cytosol] → 4-oxo-9-cis-retinoyl-beta-glucuronide [cytosol] + UDP [cytosol]

14562. (No11) (HMR_6668No11)
   2.01733e-07 prot_O75795 [peroxisome] + pmet_HMR_6668 [cytosol] → 4-oxo-9-cis-retinoyl-beta-glucuronide [cytosol] + UDP [cytosol]

14563. (No12) (HMR_6668No12)
   2.01733e-07 prot_O75310 [peroxisome] + pmet_HMR_6668 [cytosol] → 4-oxo-9-cis-retinoyl-beta-glucuronide [cytosol] + UDP [cytosol]

14564. (No13) (HMR_6668No13)
   2.01733e-07 prot_P35504 [peroxisome] + pmet_HMR_6668 [cytosol] → 4-oxo-9-cis-retinoyl-beta-glucuronide [cytosol] + UDP [cytosol]

14565. (No14) (HMR_6668No14)
   2.01733e-07 prot_O60656 [peroxisome] + pmet_HMR_6668 [cytosol] → 4-oxo-9-cis-retinoyl-beta-glucuronide [cytosol] + UDP [cytosol]

14566. (No15) (HMR_6668No15)
   2.01733e-07 prot_P22309 [peroxisome] + pmet_HMR_6668 [cytosol] → 4-oxo-9-cis-retinoyl-beta-glucuronide [cytosol] + UDP [cytosol]

14567. (No16) (HMR_6668No16)
   2.01733e-07 prot_Q9HAW9 [peroxisome] + pmet_HMR_6668 [cytosol] → 4-oxo-9-cis-retinoyl-beta-glucuronide [cytosol] + UDP [cytosol]

14568. (No17) (HMR_6668No17)
   2.01733e-07 prot_Q9HAW8 [peroxisome] + pmet_HMR_6668 [cytosol] → 4-oxo-9-cis-retinoyl-beta-glucuronide [cytosol] + UDP [cytosol]

14569. (No18) (HMR_6668No18)
   2.01733e-07 prot_P35503 [peroxisome] + pmet_HMR_6668 [cytosol] → 4-oxo-9-cis-retinoyl-beta-glucuronide [cytosol] + UDP [cytosol]

14570. (No19) (HMR_6668No19)
   2.01733e-07 prot_Q9HAW7 [peroxisome] + pmet_HMR_6668 [cytosol] → 4-oxo-9-cis-retinoyl-beta-glucuronide [cytosol] + UDP [cytosol]

14571. (No20) (HMR_6668No20)
   2.01733e-07 prot_P22310 [peroxisome] + pmet_HMR_6668 [cytosol] → 4-oxo-9-cis-retinoyl-beta-glucuronide [cytosol] + UDP [cytosol]

14572. (No1) (HMR_6669No1)
   2.01733e-07 prot_P36537 [peroxisome] + pmet_HMR_6669 [endoplasmic reticulum] → 4-oxo-9-cis-retinoyl-beta-glucuronide [endoplasmic reticulum] + UDP [endoplasmic reticulum]

14573. (No2) (HMR_6669No2)
   2.01733e-07 prot_Q6UWM9 [peroxisome] + pmet_HMR_6669 [endoplasmic reticulum] → 4-oxo-9-cis-retinoyl-beta-glucuronide [endoplasmic reticulum] + UDP [endoplasmic reticulum]

14574. (No3) (HMR_6669No3)
   2.01733e-07 prot_Q9BY64 [peroxisome] + pmet_HMR_6669 [endoplasmic reticulum] → 4-oxo-9-cis-retinoyl-beta-glucuronide [endoplasmic reticulum] + UDP [endoplasmic reticulum]

14575. (No4) (HMR_6669No4)
   2.01733e-07 prot_Q6NUS8 [peroxisome] + pmet_HMR_6669 [endoplasmic reticulum] → 4-oxo-9-cis-retinoyl-beta-glucuronide [endoplasmic reticulum] + UDP [endoplasmic reticulum]

14576. (No5) (HMR_6669No5)
   2.01733e-07 prot_P06133 [peroxisome] + pmet_HMR_6669 [endoplasmic reticulum] → 4-oxo-9-cis-retinoyl-beta-glucuronide [endoplasmic reticulum] + UDP [endoplasmic reticulum]

14577. (No6) (HMR_6669No6)
   2.01733e-07 prot_P19224 [peroxisome] + pmet_HMR_6669 [endoplasmic reticulum] → 4-oxo-9-cis-retinoyl-beta-glucuronide [endoplasmic reticulum] + UDP [endoplasmic reticulum]

14578. (No7) (HMR_6669No7)
   2.01733e-07 prot_Q3SY77 [peroxisome] + pmet_HMR_6669 [endoplasmic reticulum] → 4-oxo-9-cis-retinoyl-beta-glucuronide [endoplasmic reticulum] + UDP [endoplasmic reticulum]

14579. (No8) (HMR_6669No8)
   2.01733e-07 prot_P16662 [peroxisome] + pmet_HMR_6669 [endoplasmic reticulum] → 4-oxo-9-cis-retinoyl-beta-glucuronide [endoplasmic reticulum] + UDP [endoplasmic reticulum]

14580. (No9) (HMR_6669No9)
   2.01733e-07 prot_Q9Y4X1 [peroxisome] + pmet_HMR_6669 [endoplasmic reticulum] → 4-oxo-9-cis-retinoyl-beta-glucuronide [endoplasmic reticulum] + UDP [endoplasmic reticulum]

14581. (No10) (HMR_6669No10)
   2.01733e-07 prot_P54855 [peroxisome] + pmet_HMR_6669 [endoplasmic reticulum] → 4-oxo-9-cis-retinoyl-beta-glucuronide [endoplasmic reticulum] + UDP [endoplasmic reticulum]

14582. (No11) (HMR_6669No11)
   2.01733e-07 prot_O75795 [peroxisome] + pmet_HMR_6669 [endoplasmic reticulum] → 4-oxo-9-cis-retinoyl-beta-glucuronide [endoplasmic reticulum] + UDP [endoplasmic reticulum]

14583. (No12) (HMR_6669No12)
   2.01733e-07 prot_O75310 [peroxisome] + pmet_HMR_6669 [endoplasmic reticulum] → 4-oxo-9-cis-retinoyl-beta-glucuronide [endoplasmic reticulum] + UDP [endoplasmic reticulum]

14584. (No13) (HMR_6669No13)
   2.01733e-07 prot_P35504 [peroxisome] + pmet_HMR_6669 [endoplasmic reticulum] → 4-oxo-9-cis-retinoyl-beta-glucuronide [endoplasmic reticulum] + UDP [endoplasmic reticulum]

14585. (No14) (HMR_6669No14)
   2.01733e-07 prot_O60656 [peroxisome] + pmet_HMR_6669 [endoplasmic reticulum] → 4-oxo-9-cis-retinoyl-beta-glucuronide [endoplasmic reticulum] + UDP [endoplasmic reticulum]

14586. (No15) (HMR_6669No15)
   2.01733e-07 prot_P22309 [peroxisome] + pmet_HMR_6669 [endoplasmic reticulum] → 4-oxo-9-cis-retinoyl-beta-glucuronide [endoplasmic reticulum] + UDP [endoplasmic reticulum]

14587. (No16) (HMR_6669No16)
   2.01733e-07 prot_Q9HAW9 [peroxisome] + pmet_HMR_6669 [endoplasmic reticulum] → 4-oxo-9-cis-retinoyl-beta-glucuronide [endoplasmic reticulum] + UDP [endoplasmic reticulum]

14588. (No17) (HMR_6669No17)
   2.01733e-07 prot_Q9HAW8 [peroxisome] + pmet_HMR_6669 [endoplasmic reticulum] → 4-oxo-9-cis-retinoyl-beta-glucuronide [endoplasmic reticulum] + UDP [endoplasmic reticulum]

14589. (No18) (HMR_6669No18)
   2.01733e-07 prot_P35503 [peroxisome] + pmet_HMR_6669 [endoplasmic reticulum] → 4-oxo-9-cis-retinoyl-beta-glucuronide [endoplasmic reticulum] + UDP [endoplasmic reticulum]

14590. (No19) (HMR_6669No19)
   2.01733e-07 prot_Q9HAW7 [peroxisome] + pmet_HMR_6669 [endoplasmic reticulum] → 4-oxo-9-cis-retinoyl-beta-glucuronide [endoplasmic reticulum] + UDP [endoplasmic reticulum]

14591. (No20) (HMR_6669No20)
   2.01733e-07 prot_P22310 [peroxisome] + pmet_HMR_6669 [endoplasmic reticulum] → 4-oxo-9-cis-retinoyl-beta-glucuronide [endoplasmic reticulum] + UDP [endoplasmic reticulum]

14592. (No1) (HMR_6670No1)
   1.55183e-06 prot_Q9BPX1 [peroxisome] + pmet_HMR_6670 [cytosol] → 9-cis-4-oxo-13,14-dihydro-retinoate [cytosol] + NADP+ [cytosol]

14593. (No2) (HMR_6670No2)
   0.000972668 prot_Q9H2F3 [peroxisome] + pmet_HMR_6670 [cytosol] → 9-cis-4-oxo-13,14-dihydro-retinoate [cytosol] + NADP+ [cytosol]

14594. (No3) (HMR_6670No3)
   1.55183e-06 prot_Q13268 [peroxisome] + pmet_HMR_6670 [cytosol] → 9-cis-4-oxo-13,14-dihydro-retinoate [cytosol] + NADP+ [cytosol]

14595. (No4) (HMR_6670No4)
   1.55183e-06 prot_Q9BUP3 [peroxisome] + pmet_HMR_6670 [cytosol] → 9-cis-4-oxo-13,14-dihydro-retinoate [cytosol] + NADP+ [cytosol]

14596. (No5) (HMR_6670No5)
   0.00187688 prot_Q92506 [peroxisome] + pmet_HMR_6670 [cytosol] → 9-cis-4-oxo-13,14-dihydro-retinoate [cytosol] + NADP+ [cytosol]

14597. (No6) (HMR_6670No6)
   0.000925926 prot_Q8IZV5 [peroxisome] + pmet_HMR_6670 [cytosol] → 9-cis-4-oxo-13,14-dihydro-retinoate [cytosol] + NADP+ [cytosol]

14598. (No7) (HMR_6670No7)
   1.55183e-06 prot_Q5I0G3 [peroxisome] + pmet_HMR_6670 [cytosol] → 9-cis-4-oxo-13,14-dihydro-retinoate [cytosol] + NADP+ [cytosol]

14599. (No8) (HMR_6670No8)
   1.55183e-06 prot_Q96NR8 [peroxisome] + pmet_HMR_6670 [cytosol] → 9-cis-4-oxo-13,14-dihydro-retinoate [cytosol] + NADP+ [cytosol]

14600. (No9) (HMR_6670No9)
   1.55183e-06 prot_Q8N4T8 [peroxisome] + pmet_HMR_6670 [cytosol] → 9-cis-4-oxo-13,14-dihydro-retinoate [cytosol] + NADP+ [cytosol]

14601. (No10) (HMR_6670No10)
   1.55183e-06 prot_Q13363 [peroxisome] + pmet_HMR_6670 [cytosol] → 9-cis-4-oxo-13,14-dihydro-retinoate [cytosol] + NADP+ [cytosol]

14602. (No11) (HMR_6670No11)
   1.55183e-06 prot_Q8NBN7 [peroxisome] + pmet_HMR_6670 [cytosol] → 9-cis-4-oxo-13,14-dihydro-retinoate [cytosol] + NADP+ [cytosol]

14603. (No12) (HMR_6670No12)
   7.71605e-08 prot_Q9BUT1 [peroxisome] + pmet_HMR_6670 [cytosol] → 9-cis-4-oxo-13,14-dihydro-retinoate [cytosol] + NADP+ [cytosol]

14604. (No13) (HMR_6670No13)
   1.55183e-06 prot_Q7Z5J1 [peroxisome] + pmet_HMR_6670 [cytosol] → 9-cis-4-oxo-13,14-dihydro-retinoate [cytosol] + NADP+ [cytosol]

14605. (No14) (HMR_6670No14)
   1.55183e-06 prot_Q8NEX9 [peroxisome] + pmet_HMR_6670 [cytosol] → 9-cis-4-oxo-13,14-dihydro-retinoate [cytosol] + NADP+ [cytosol]

14606. (No15) (HMR_6670No15)
   0.0138889 prot_Q8N3Y7 [peroxisome] + pmet_HMR_6670 [cytosol] → 9-cis-4-oxo-13,14-dihydro-retinoate [cytosol] + NADP+ [cytosol]

14607. (No16) (HMR_6670No16)
   1.55183e-06 prot_P80365 [peroxisome] + pmet_HMR_6670 [cytosol] → 9-cis-4-oxo-13,14-dihydro-retinoate [cytosol] + NADP+ [cytosol]

14608. (No17) (HMR_6670No17)
   1.55183e-06 prot_A6NKP2 [peroxisome] + pmet_HMR_6670 [cytosol] → 9-cis-4-oxo-13,14-dihydro-retinoate [cytosol] + NADP+ [cytosol]

14609. (No18) (HMR_6670No18)
   1.55183e-06 prot_Q8WUS8 [peroxisome] + pmet_HMR_6670 [cytosol] → 9-cis-4-oxo-13,14-dihydro-retinoate [cytosol] + NADP+ [cytosol]

14610. (No19) (HMR_6670No19)
   1.55183e-06 prot_Q9NZC7 [peroxisome] + pmet_HMR_6670 [cytosol] → 9-cis-4-oxo-13,14-dihydro-retinoate [cytosol] + NADP+ [cytosol]

14611. (No20) (HMR_6670No20)
   0.000474834 prot_Q04828 [peroxisome] + pmet_HMR_6670 [cytosol] → 9-cis-4-oxo-13,14-dihydro-retinoate [cytosol] + NADP+ [cytosol]

14612. (No21) (HMR_6670No21)
   3.85802e-09 prot_P11766 [peroxisome] + pmet_HMR_6670 [cytosol] → 9-cis-4-oxo-13,14-dihydro-retinoate [cytosol] + NADP+ [cytosol]

14613. (No22) (HMR_6670No22)
   1.55183e-06 prot_O60218 [peroxisome] + pmet_HMR_6670 [cytosol] → 9-cis-4-oxo-13,14-dihydro-retinoate [cytosol] + NADP+ [cytosol]

14614. (No23) (HMR_6670No23)
   4.78927e-05 prot_Q8NBQ5 [peroxisome] + pmet_HMR_6670 [cytosol] → 9-cis-4-oxo-13,14-dihydro-retinoate [cytosol] + NADP+ [cytosol]

14615. (No24) (HMR_6670No24)
   0.0251915 prot_P17516 [peroxisome] + pmet_HMR_6670 [cytosol] → 9-cis-4-oxo-13,14-dihydro-retinoate [cytosol] + NADP+ [cytosol]

14616. (No25) (HMR_6670No25)
   4.78927e-05 prot_C9JRZ8 [peroxisome] + pmet_HMR_6670 [cytosol] → 9-cis-4-oxo-13,14-dihydro-retinoate [cytosol] + NADP+ [cytosol]

14617. (No26) (HMR_6670No26)
   1.55183e-06 prot_Q9HBH5 [peroxisome] + pmet_HMR_6670 [cytosol] → 9-cis-4-oxo-13,14-dihydro-retinoate [cytosol] + NADP+ [cytosol]

14618. (No1) (HMR_6671No1)
   0.239919 prot_Q96PD7 [peroxisome] + pmet_HMR_6671 [cytosol] → 11-cis-retinyl-palmitate [cytosol] + CoA [cytosol]

14619. (No2) (HMR_6671No2)
   0.239919 prot_Q6E213 [peroxisome] + pmet_HMR_6671 [cytosol] → 11-cis-retinyl-palmitate [cytosol] + CoA [cytosol]

14620. (No3) (HMR_6671No3)
   0.239919 prot_O75907 [peroxisome] + pmet_HMR_6671 [cytosol] → 11-cis-retinyl-palmitate [cytosol] + CoA [cytosol]

14621. (No4) (HMR_6671No4)
   6.87569e-06 prot_O95237 [peroxisome] + pmet_HMR_6671 [cytosol] → 11-cis-retinyl-palmitate [cytosol] + CoA [cytosol]

14622. (No5) (HMR_6671No5)
   5.79428e-08 prot_Q58HT5 [peroxisome] + pmet_HMR_6671 [cytosol] → 11-cis-retinyl-palmitate [cytosol] + CoA [cytosol]

14623. (No1) (HMR_6674No1)
   8.41751e-05 prot_O94788 [peroxisome] + pmet_HMR_6674 [endoplasmic reticulum] → H+ [endoplasmic reticulum] + NADH [endoplasmic reticulum] + retinoate [endoplasmic reticulum]

14624. (No2) (HMR_6674No2)
   8.41751e-05 prot_P00352 [peroxisome] + pmet_HMR_6674 [endoplasmic reticulum] → H+ [endoplasmic reticulum] + NADH [endoplasmic reticulum] + retinoate [endoplasmic reticulum]

14625. (No1) (HMR_6675No1)
   8.41751e-05 prot_O94788 [peroxisome] + pmet_HMR_6675 [cytosol] → 13-cis-retinoate [cytosol] + H+ [cytosol] + NADH [cytosol]

14626. (No1) (HMR_6681No1)
   13-cis-retinoate [cytosol] + NADPH [cytosol] + O2 [cytosol] + 1.17702e-05 prot_Q9NR63 [peroxisome] → 4-oxo-13-cis-retinoate [cytosol] + H+ [cytosol] + H2O [cytosol] + NADP+ [cytosol]

14627. (No1) (HMR_6683No1)
   13-cis-retinoate [cytosol] + H+ [cytosol] + NADPH [cytosol] + O2 [cytosol] + 1.17702e-05 prot_Q9NR63 [peroxisome] → 5,6-epoxy-13-cis-retinoate [cytosol] + H2O [cytosol] + NADP+ [cytosol]

14628. (No1) (HMR_6687No1)
   13-cis-retinoate [cytosol] + H+ [cytosol] + NADPH [cytosol] + O2 [cytosol] + 1.17702e-05 prot_Q9NR63 [peroxisome] → 5,8-epoxy-13-cis-retinoate [cytosol] + H2O [cytosol] + NADP+ [cytosol]

14629. (No2) (HMR_6675No2)
   8.41751e-05 prot_P00352 [peroxisome] + pmet_HMR_6675 [cytosol] → 13-cis-retinoate [cytosol] + H+ [cytosol] + NADH [cytosol]

14630. (No1) (HMR_6676No1)
   8.41751e-05 prot_O94788 [peroxisome] + pmet_HMR_6676 [endoplasmic reticulum] → 13-cis-retinoate [endoplasmic reticulum] + H+ [endoplasmic reticulum] + NADH [endoplasmic reticulum]

14631. (No1) (HMR_6682No1)
   13-cis-retinoate [endoplasmic reticulum] + NADPH [endoplasmic reticulum] + O2 [endoplasmic reticulum] + 1.17702e-05 prot_Q9NR63 [peroxisome] → 4-oxo-13-cis-retinoate [endoplasmic reticulum] + H+ [endoplasmic reticulum] + H2O [endoplasmic reticulum] + NADP+ [endoplasmic reticulum]

14632. (No1) (HMR_6684No1)
   13-cis-retinoate [endoplasmic reticulum] + H+ [endoplasmic reticulum] + NADPH [endoplasmic reticulum] + O2 [endoplasmic reticulum] + 1.17702e-05 prot_Q9NR63 [peroxisome] → 5,6-epoxy-13-cis-retinoate [endoplasmic reticulum] + H2O [endoplasmic reticulum] + NADP+ [endoplasmic reticulum]

14633. (No2) (HMR_6676No2)
   8.41751e-05 prot_P00352 [peroxisome] + pmet_HMR_6676 [endoplasmic reticulum] → 13-cis-retinoate [endoplasmic reticulum] + H+ [endoplasmic reticulum] + NADH [endoplasmic reticulum]

14634. (No1) (HMR_6679No1)
   2.01733e-07 prot_P36537 [peroxisome] + pmet_HMR_6679 [cytosol] → 13-cis-retinoyl-glucuronide [cytosol] + UDP [cytosol]

14635. (No2) (HMR_6679No2)
   2.01733e-07 prot_Q6UWM9 [peroxisome] + pmet_HMR_6679 [cytosol] → 13-cis-retinoyl-glucuronide [cytosol] + UDP [cytosol]

14636. (No3) (HMR_6679No3)
   2.01733e-07 prot_Q9BY64 [peroxisome] + pmet_HMR_6679 [cytosol] → 13-cis-retinoyl-glucuronide [cytosol] + UDP [cytosol]

14637. (No4) (HMR_6679No4)
   2.01733e-07 prot_Q6NUS8 [peroxisome] + pmet_HMR_6679 [cytosol] → 13-cis-retinoyl-glucuronide [cytosol] + UDP [cytosol]

14638. (No5) (HMR_6679No5)
   2.01733e-07 prot_P06133 [peroxisome] + pmet_HMR_6679 [cytosol] → 13-cis-retinoyl-glucuronide [cytosol] + UDP [cytosol]

14639. (No6) (HMR_6679No6)
   2.01733e-07 prot_P19224 [peroxisome] + pmet_HMR_6679 [cytosol] → 13-cis-retinoyl-glucuronide [cytosol] + UDP [cytosol]

14640. (No7) (HMR_6679No7)
   2.01733e-07 prot_Q3SY77 [peroxisome] + pmet_HMR_6679 [cytosol] → 13-cis-retinoyl-glucuronide [cytosol] + UDP [cytosol]

14641. (No8) (HMR_6679No8)
   2.01733e-07 prot_P16662 [peroxisome] + pmet_HMR_6679 [cytosol] → 13-cis-retinoyl-glucuronide [cytosol] + UDP [cytosol]

14642. (No9) (HMR_6679No9)
   2.01733e-07 prot_Q9Y4X1 [peroxisome] + pmet_HMR_6679 [cytosol] → 13-cis-retinoyl-glucuronide [cytosol] + UDP [cytosol]

14643. (No10) (HMR_6679No10)
   2.01733e-07 prot_P54855 [peroxisome] + pmet_HMR_6679 [cytosol] → 13-cis-retinoyl-glucuronide [cytosol] + UDP [cytosol]

14644. (No11) (HMR_6679No11)
   2.01733e-07 prot_O75795 [peroxisome] + pmet_HMR_6679 [cytosol] → 13-cis-retinoyl-glucuronide [cytosol] + UDP [cytosol]

14645. (No12) (HMR_6679No12)
   2.01733e-07 prot_O75310 [peroxisome] + pmet_HMR_6679 [cytosol] → 13-cis-retinoyl-glucuronide [cytosol] + UDP [cytosol]

14646. (No13) (HMR_6679No13)
   2.01733e-07 prot_P35504 [peroxisome] + pmet_HMR_6679 [cytosol] → 13-cis-retinoyl-glucuronide [cytosol] + UDP [cytosol]

14647. (No14) (HMR_6679No14)
   2.01733e-07 prot_O60656 [peroxisome] + pmet_HMR_6679 [cytosol] → 13-cis-retinoyl-glucuronide [cytosol] + UDP [cytosol]

14648. (No15) (HMR_6679No15)
   2.01733e-07 prot_P22309 [peroxisome] + pmet_HMR_6679 [cytosol] → 13-cis-retinoyl-glucuronide [cytosol] + UDP [cytosol]

14649. (No16) (HMR_6679No16)
   2.01733e-07 prot_Q9HAW9 [peroxisome] + pmet_HMR_6679 [cytosol] → 13-cis-retinoyl-glucuronide [cytosol] + UDP [cytosol]

14650. (No17) (HMR_6679No17)
   2.01733e-07 prot_Q9HAW8 [peroxisome] + pmet_HMR_6679 [cytosol] → 13-cis-retinoyl-glucuronide [cytosol] + UDP [cytosol]

14651. (No18) (HMR_6679No18)
   2.01733e-07 prot_P35503 [peroxisome] + pmet_HMR_6679 [cytosol] → 13-cis-retinoyl-glucuronide [cytosol] + UDP [cytosol]

14652. (No19) (HMR_6679No19)
   2.01733e-07 prot_Q9HAW7 [peroxisome] + pmet_HMR_6679 [cytosol] → 13-cis-retinoyl-glucuronide [cytosol] + UDP [cytosol]

14653. (No20) (HMR_6679No20)
   2.01733e-07 prot_P22310 [peroxisome] + pmet_HMR_6679 [cytosol] → 13-cis-retinoyl-glucuronide [cytosol] + UDP [cytosol]

14654. (No1) (HMR_6680No1)
   2.01733e-07 prot_P36537 [peroxisome] + pmet_HMR_6680 [endoplasmic reticulum] → 13-cis-retinoyl-beta-D-glucuronide [endoplasmic reticulum] + UDP [endoplasmic reticulum]

14655. (No2) (HMR_6680No2)
   2.01733e-07 prot_Q6UWM9 [peroxisome] + pmet_HMR_6680 [endoplasmic reticulum] → 13-cis-retinoyl-beta-D-glucuronide [endoplasmic reticulum] + UDP [endoplasmic reticulum]

14656. (No3) (HMR_6680No3)
   2.01733e-07 prot_Q9BY64 [peroxisome] + pmet_HMR_6680 [endoplasmic reticulum] → 13-cis-retinoyl-beta-D-glucuronide [endoplasmic reticulum] + UDP [endoplasmic reticulum]

14657. (No4) (HMR_6680No4)
   2.01733e-07 prot_Q6NUS8 [peroxisome] + pmet_HMR_6680 [endoplasmic reticulum] → 13-cis-retinoyl-beta-D-glucuronide [endoplasmic reticulum] + UDP [endoplasmic reticulum]

14658. (No5) (HMR_6680No5)
   2.01733e-07 prot_P06133 [peroxisome] + pmet_HMR_6680 [endoplasmic reticulum] → 13-cis-retinoyl-beta-D-glucuronide [endoplasmic reticulum] + UDP [endoplasmic reticulum]

14659. (No6) (HMR_6680No6)
   2.01733e-07 prot_P19224 [peroxisome] + pmet_HMR_6680 [endoplasmic reticulum] → 13-cis-retinoyl-beta-D-glucuronide [endoplasmic reticulum] + UDP [endoplasmic reticulum]

14660. (No7) (HMR_6680No7)
   2.01733e-07 prot_Q3SY77 [peroxisome] + pmet_HMR_6680 [endoplasmic reticulum] → 13-cis-retinoyl-beta-D-glucuronide [endoplasmic reticulum] + UDP [endoplasmic reticulum]

14661. (No8) (HMR_6680No8)
   2.01733e-07 prot_P16662 [peroxisome] + pmet_HMR_6680 [endoplasmic reticulum] → 13-cis-retinoyl-beta-D-glucuronide [endoplasmic reticulum] + UDP [endoplasmic reticulum]

14662. (No9) (HMR_6680No9)
   2.01733e-07 prot_Q9Y4X1 [peroxisome] + pmet_HMR_6680 [endoplasmic reticulum] → 13-cis-retinoyl-beta-D-glucuronide [endoplasmic reticulum] + UDP [endoplasmic reticulum]

14663. (No10) (HMR_6680No10)
   2.01733e-07 prot_P54855 [peroxisome] + pmet_HMR_6680 [endoplasmic reticulum] → 13-cis-retinoyl-beta-D-glucuronide [endoplasmic reticulum] + UDP [endoplasmic reticulum]

14664. (No11) (HMR_6680No11)
   2.01733e-07 prot_O75795 [peroxisome] + pmet_HMR_6680 [endoplasmic reticulum] → 13-cis-retinoyl-beta-D-glucuronide [endoplasmic reticulum] + UDP [endoplasmic reticulum]

14665. (No12) (HMR_6680No12)
   2.01733e-07 prot_O75310 [peroxisome] + pmet_HMR_6680 [endoplasmic reticulum] → 13-cis-retinoyl-beta-D-glucuronide [endoplasmic reticulum] + UDP [endoplasmic reticulum]

14666. (No13) (HMR_6680No13)
   2.01733e-07 prot_P35504 [peroxisome] + pmet_HMR_6680 [endoplasmic reticulum] → 13-cis-retinoyl-beta-D-glucuronide [endoplasmic reticulum] + UDP [endoplasmic reticulum]

14667. (No14) (HMR_6680No14)
   2.01733e-07 prot_O60656 [peroxisome] + pmet_HMR_6680 [endoplasmic reticulum] → 13-cis-retinoyl-beta-D-glucuronide [endoplasmic reticulum] + UDP [endoplasmic reticulum]

14668. (No15) (HMR_6680No15)
   2.01733e-07 prot_P22309 [peroxisome] + pmet_HMR_6680 [endoplasmic reticulum] → 13-cis-retinoyl-beta-D-glucuronide [endoplasmic reticulum] + UDP [endoplasmic reticulum]

14669. (No16) (HMR_6680No16)
   2.01733e-07 prot_Q9HAW9 [peroxisome] + pmet_HMR_6680 [endoplasmic reticulum] → 13-cis-retinoyl-beta-D-glucuronide [endoplasmic reticulum] + UDP [endoplasmic reticulum]

14670. (No17) (HMR_6680No17)
   2.01733e-07 prot_Q9HAW8 [peroxisome] + pmet_HMR_6680 [endoplasmic reticulum] → 13-cis-retinoyl-beta-D-glucuronide [endoplasmic reticulum] + UDP [endoplasmic reticulum]

14671. (No18) (HMR_6680No18)
   2.01733e-07 prot_P35503 [peroxisome] + pmet_HMR_6680 [endoplasmic reticulum] → 13-cis-retinoyl-beta-D-glucuronide [endoplasmic reticulum] + UDP [endoplasmic reticulum]

14672. (No19) (HMR_6680No19)
   2.01733e-07 prot_Q9HAW7 [peroxisome] + pmet_HMR_6680 [endoplasmic reticulum] → 13-cis-retinoyl-beta-D-glucuronide [endoplasmic reticulum] + UDP [endoplasmic reticulum]

14673. (No20) (HMR_6680No20)
   2.01733e-07 prot_P22310 [peroxisome] + pmet_HMR_6680 [endoplasmic reticulum] → 13-cis-retinoyl-beta-D-glucuronide [endoplasmic reticulum] + UDP [endoplasmic reticulum]

14674. (No1) (HMR_6685No1)
   2.01733e-07 prot_P36537 [peroxisome] + pmet_HMR_6685 [cytosol] → rac-5,6-epoxy-retinoyl-beta-D-glucuronide [cytosol] + UDP [cytosol]

14675. (No2) (HMR_6685No2)
   2.01733e-07 prot_Q6UWM9 [peroxisome] + pmet_HMR_6685 [cytosol] → rac-5,6-epoxy-retinoyl-beta-D-glucuronide [cytosol] + UDP [cytosol]

14676. (No3) (HMR_6685No3)
   2.01733e-07 prot_Q9BY64 [peroxisome] + pmet_HMR_6685 [cytosol] → rac-5,6-epoxy-retinoyl-beta-D-glucuronide [cytosol] + UDP [cytosol]